One subsystem of GCA_014931415.1 (dienerlab/2026_strain_course), a genome-scale metabolic model of an organism or community that the file does not name: 5 reactions and 4 genes.

1. hydrogen:ferredoxin oxidoreductase, EC 1.12.7.2
   2 H+ + 2 Reducedferredoxin → 2 Oxidizedferredoxin + H2  (cytosol)
   Genes: CP063121_1_1310 and CP063121_1_1311 and CP063121_1_1312 and CP063121_1_1318

2. ferredoxin hydrogenase (chemiosmosis), EC 1.12.7.2
   4 H+ [cytosol] + 2 Reducedferredoxin [cytosol] ⇌ 2 H+ [extracellular space] + 2 Oxidizedferredoxin [cytosol] + H2 [cytosol]
   Genes: CP063121_1_1310 and CP063121_1_1311 and CP063121_1_1312 and CP063121_1_1318

3. hydrogenase (ubiquinone-8: 2 protons) (periplasm), EC 1.12.7.2
   2 H+ [cytosol] + H2 [cytosol] + Ubiquinone-8 [cytosol] → 2 H+ [extracellular space] + Ubiquinol-8 [cytosol]
   Genes: CP063121_1_1310 and CP063121_1_1311 and CP063121_1_1312 and CP063121_1_1318

4. Hydrogenase (menaquinone8: 2 protons) (periplasm), EC 1.12.7.2
   2 H+ [cytosol] + H2 [cytosol] + Menaquinone 8 [cytosol] → 2 H+ [extracellular space] + Menaquinol 8 [cytosol]
   Genes: CP063121_1_1310 and CP063121_1_1311 and CP063121_1_1312 and CP063121_1_1318

5. Hydrogenase (Demethylmenaquinone-8: 2 protons) (periplasm), EC 1.12.7.2
   2 H+ [cytosol] + H2 [cytosol] + 2-Demethylmenaquinone 8 [cytosol] → 2 H+ [extracellular space] + 2-Demethylmenaquinol 8 [cytosol]
   Genes: CP063121_1_1310 and CP063121_1_1311 and CP063121_1_1312 and CP063121_1_1318

Genes: CP063121_1_1310, CP063121_1_1311, CP063121_1_1312, CP063121_1_1318

Subsystem: hydrogen production VIII